formaldehyde assimilation II (assimilatory RuMP Cycle) in Roseburia intestinalis
Subsystem of Generated by homology with MetaCyc database (JunGeng/Microbiota-D3), a genome-scale metabolic model of Roseburia intestinalis. It holds 6 reactions and 7 genes.

1. fructose-bisphosphate aldolase;fructose-1,6-bisphosphate aldolase;D-fructose-1,6-bisphosphate D-glyceraldehyde-3-phosphate-lyase (glycerone-phosphate-forming);fructose bisphosphate aldolase;D-fructose 1,6-bisphosphate aldolase (F16ALDOLASE-RXN), EC 4.1.2.13
   beta-D-fructose 1,6-bisphosphate ⇌ glycerone phosphate + D-glyceraldehyde 3-phosphate  (system)
   Genes: WP_006855227.1
   Rhea 14732; KEGG R01068

2. transketolase;D-fructose 6-phosphate:D-glyceraldehyde-3-phosphate glycolaldehydetransferase (2TRANSKETO-RXN), EC 2.2.1.1
   D-erythrose 4-phosphate + D-xylulose 5-phosphate ⇌ beta-D-fructofuranose 6-phosphate + D-glyceraldehyde 3-phosphate  (system)
   Genes: WP_006858098.1 or WP_006858688.1
   Rhea 27629; KEGG R01830, R01067

3. 6-phosphofructokinase;6-phosphofructose kinase (6PFRUCTPHOS-RXN), EC 2.7.1.11
   ATP + beta-D-fructofuranose 6-phosphate → ADP + beta-D-fructose 1,6-bisphosphate + H+  (system)
   Genes: WP_006855573.1 or WP_015561561.1
   Rhea 16110; KEGG R00756

4. transketolase;sedoheptulose-7-phosphate:D-glyceraldehyde-3-phosphate glycoaldehyde transferase (1TRANSKETO-RXN), EC 2.2.1.1
   Sedoheptulose7-phosphate + D-glyceraldehyde 3-phosphate ⇌ ribose-5-phosphate + D-xylulose 5-phosphate  (system)
   Genes: WP_006858098.1 or WP_006858688.1
   Rhea 10511; KEGG R01641

5. ribose-5-phosphate isomerase;ribose-5-phosphate isomerase A;ribose 5-phosphate isomerase (RIB5PISOM-RXN), EC 5.3.1.6
   ribose-5-phosphate ⇌ D-ribulose 5-phosphate  (system)
   Genes: WP_015522301.1
   Rhea 14660; KEGG R01056

6. ribulose-phosphate 3-epimerase;ribulose phosphate 3-epimerase;pentose-5-phosphate 3-epimerase (RIBULP3EPIM-RXN), EC 5.1.3.1
   D-ribulose 5-phosphate ⇌ D-xylulose 5-phosphate  (system)
   Genes: WP_006859276.1
   Rhea 13680; KEGG R01529

Genes: WP_006855227.1, WP_006855573.1, WP_015561561.1, WP_006858098.1, WP_006858688.1, WP_006859276.1, WP_015522301.1